# Metabolic pathways - Mycobacterium tuberculosis CDC1551 (part 4 of 7)
KEGG pathway mtc01100
Organism: Mycobacterium tuberculosis CDC1551 (Prokaryotes > Bacteria > Actinomycetota > Mycobacterium)
Projected from a reference pathway through KEGG orthologs, so not all of it need apply to this organism.

Cobalamin biosynthesis, aerobic, uroporphyrinogen III => precorrin 2 => cobyrinate a,c-diamide (module M00925, partly present)
7) Precorrin 6X <=> Precorrin 6Y. Precorrin 6Y + NADP+ <=> Precorrin 6X + NADPH + H+ (R05150, EC 1.3.1.54). Catalysed by precorrin-6A/cobalt-precorrin-6A reductase: cobK (MT2130).
8) Precorrin 6Y <=> Precorrin 8X. 2 S-Adenosyl-L-methionine + Precorrin 6Y <=> 2 S-Adenosyl-L-homocysteine + Precorrin 8X + CO2 (R05149, EC 2.1.1.132). Catalysed by precorrin-6B C5,15-methyltransferase / cobalt-precorrin-6B C5,C15-methyltransferase: cobL (MT2132).
9) Precorrin 8X <=> Hydrogenobyrinate (R05177, EC 5.4.99.61). Catalysed by precorrin-8X/cobalt-precorrin-8 methylmutase: cobH (MT2125).
10) Hydrogenobyrinate <=> Hydrogenobyrinate a,c diamide. Hydrogenobyrinate + 2 L-Glutamine + 2 ATP + 2 H2O <=> Hydrogenobyrinate a,c diamide + 2 Orthophosphate + 2 L-Glutamate + 2 ADP (R05224, EC 6.3.5.9). Catalysed by cobyrinic acid a,c-diamide synthase: cobB (MT2914).
11) Hydrogenobyrinate a,c diamide <=> Cob(II)yrinate a,c diamide. Hydrogenobyrinate a,c diamide + Cobalt ion + ATP + H2O <=> Cob(II)yrinate a,c diamide + Orthophosphate + ADP + H+ (R05227, EC 6.6.1.2). Catalysed by cobaltochelatase CobN: cobN (MT2121).

Heme biosynthesis, plants and bacteria, glutamate => heme (module M00121, partly present)
1) L-Glutamate <=> L-Glutamyl-tRNA(Glu). tRNA(Glu) + L-Glutamate + ATP <=> L-Glutamyl-tRNA(Glu) + Diphosphate + AMP (R05578, EC 6.1.1.17). Catalysed by glutamyl-tRNA synthetase: gltX (MT3070).
2) L-Glutamyl-tRNA(Glu) <=> (S)-4-Amino-5-oxopentanoate. Reaction R04109 (hemA), as in step 1 of module M00926.
3) (S)-4-Amino-5-oxopentanoate <=> 5-Aminolevulinate. Reaction R02272 (hemL), as in step 2 of module M00926.
4) 5-Aminolevulinate <=> Porphobilinogen. Reaction R00036 (hemB), as in step 3 of module M00926.
5) Porphobilinogen <=> Hydroxymethylbilane. Reaction R00084 (hemC), as in step 4 of module M00926.
6) Hydroxymethylbilane <=> Uroporphyrinogen III. Reaction R03165 (MT0273, MT0532), as in step 5 of module M00926.
7) Uroporphyrinogen III <=> Coproporphyrinogen III. Reaction R03197 (hemE), as in step 6 of module M00926.
8) Coproporphyrinogen III <=> Protoporphyrinogen IX. Reaction R03220 or R06895. No gene is listed for this step.
9) Protoporphyrinogen IX <=> Protoporphyrin. Protoporphyrinogen IX + 3 Oxygen <=> Protoporphyrin + 3 Hydrogen peroxide (R03222, EC 1.3.3.4). Catalysed by protoporphyrinogen/coproporphyrinogen III oxidase: hemG.
10) Protoporphyrin <=> Heme. Protoporphyrin + Fe2+ <=> Heme + 2 H+ (R00310, EC 4.98.1.1). Catalysed by protoporphyrin/coproporphyrin ferrochelatase: hemH.

Riboflavin biosynthesis, plants and bacteria, GTP => riboflavin/FMN/FAD (module M00125, partly present)
1) GTP <=> 2,5-Diamino-6-(5-phospho-D-ribosylamino)pyrimidin-4(3H)-one. GTP + 4 H2O <=> Formate + 2,5-Diamino-6-(5-phospho-D-ribosylamino)pyrimidin-4(3H)-one + 2 Orthophosphate (R00425, EC 3.5.4.25). Catalysed by 3,4-dihydroxy 2-butanone 4-phosphate synthase / GTP cyclohydrolase II: MT1458, MT1990.
2) 2,5-Diamino-6-(5-phospho-D-ribosylamino)pyrimidin-4(3H)-one <=> 5-Amino-6-(5'-phosphoribosylamino)uracil. 2,5-Diamino-6-(5-phospho-D-ribosylamino)pyrimidin-4(3H)-one + H2O <=> 5-Amino-6-(5'-phosphoribosylamino)uracil + Ammonia (R03459, EC 3.5.4.26). Catalysed by diaminohydroxyphosphoribosylaminopyrimidine deaminase / 5-amino-6-(5-phosphoribosylamino)uracil reductase: ribD (MT1453).
3) 5-Amino-6-(5'-phosphoribosylamino)uracil <=> 5-Amino-6-(5'-phospho-D-ribitylamino)uracil. 5-Amino-6-(5'-phospho-D-ribitylamino)uracil + NADP+ <=> 5-Amino-6-(5'-phosphoribosylamino)uracil + NADPH + H+ (R03458, EC 1.1.1.193). Catalysed by diaminohydroxyphosphoribosylaminopyrimidine deaminase / 5-amino-6-(5-phosphoribosylamino)uracil reductase: ribD.
4) 5-Amino-6-(5'-phospho-D-ribitylamino)uracil <=> 5-Amino-6-(1-D-ribitylamino)uracil. Reaction R07280. No gene is listed for this step.
5) New starting compound: D-Ribulose 5-phosphate <=> L-3,4-Dihydroxybutan-2-one 4-phosphate. D-Ribulose 5-phosphate <=> L-3,4-Dihydroxybutan-2-one 4-phosphate + Formate (R07281, EC 4.1.99.12). Catalysed by 3,4-dihydroxy 2-butanone 4-phosphate synthase / GTP cyclohydrolase II: MT1458, MT1990.
6) 5-Amino-6-(1-D-ribitylamino)uracil + L-3,4-Dihydroxybutan-2-one 4-phosphate <=> 6,7-Dimethyl-8-(D-ribityl)lumazine. 5-Amino-6-(1-D-ribitylamino)uracil + L-3,4-Dihydroxybutan-2-one 4-phosphate <=> 6,7-Dimethyl-8-(D-ribityl)lumazine + 2 H2O + Orthophosphate (R04457, EC 2.5.1.78). Catalysed by 6,7-dimethyl-8-ribityllumazine synthase: ribH (MT1459).
7) 6,7-Dimethyl-8-(D-ribityl)lumazine <=> Riboflavin. 2 6,7-Dimethyl-8-(D-ribityl)lumazine <=> Riboflavin + 5-Amino-6-(1-D-ribitylamino)uracil (R00066, EC 2.5.1.9). Catalysed by riboflavin synthase: ribE (MT1456).
8) Riboflavin <=> FMN. ATP + Riboflavin <=> ADP + FMN (R00549, EC 2.7.1.26). Catalysed by riboflavin kinase / FMN adenylyltransferase: ribF (MT2856).
9) FMN <=> FAD. ATP + FMN <=> Diphosphate + FAD (R00161, EC 2.7.7.2). Catalysed by riboflavin kinase / FMN adenylyltransferase: ribF.

Menaquinone biosynthesis, chorismate (+ polyprenyl-PP) => menaquinol (module M00116, partly present)
1) Chorismate <=> Isochorismate (R01717, EC 5.4.4.2). Catalysed by isochorismate synthase: MT3311.
2) Isochorismate <=> 2-Succinyl-5-enolpyruvyl-6-hydroxy-3-cyclohexene-1-carboxylate. Isochorismate + 2-Oxoglutarate <=> 2-Succinyl-5-enolpyruvyl-6-hydroxy-3-cyclohexene-1-carboxylate + CO2 (R08165, EC 2.2.1.9). Catalysed by 2-succinyl-5-enolpyruvyl-6-hydroxy-3-cyclohexene-1-carboxylate synthase: menD (MT0581).
3) 2-Succinyl-5-enolpyruvyl-6-hydroxy-3-cyclohexene-1-carboxylate <=> (1R,6R)-6-Hydroxy-2-succinylcyclohexa-2,4-diene-1-carboxylate. Reaction R08166. No gene is listed for this step.
4) (1R,6R)-6-Hydroxy-2-succinylcyclohexa-2,4-diene-1-carboxylate <=> 2-Succinylbenzoate. 2-Succinylbenzoate + H2O <=> (1R,6R)-6-Hydroxy-2-succinylcyclohexa-2,4-diene-1-carboxylate (R04031, EC 4.2.1.113). Catalysed by o-succinylbenzoate synthase: MT0579.
5) 2-Succinylbenzoate <=> 2-Succinylbenzoyl-CoA. ATP + 2-Succinylbenzoate + CoA <=> AMP + Diphosphate + 2-Succinylbenzoyl-CoA (R04030, EC 6.2.1.26). Catalysed by o-succinylbenzoate---CoA ligase: menE (MT0567).
6) 2-Succinylbenzoyl-CoA <=> 1,4-Dihydroxy-2-naphthoyl-CoA. 2-Succinylbenzoyl-CoA <=> 1,4-Dihydroxy-2-naphthoyl-CoA + H2O (R07263, EC 4.1.3.36). Catalysed by naphthoate synthase: menB (MT0573).
7) 1,4-Dihydroxy-2-naphthoyl-CoA <=> 1,4-Dihydroxy-2-naphthoate. 1,4-Dihydroxy-2-naphthoyl-CoA + H2O <=> 1,4-Dihydroxy-2-naphthoate + CoA (R07262, EC 3.1.2.28). Catalysed by 1,4-dihydroxy-2-naphthoyl-CoA hydrolase: MT1895.
8) 1,4-Dihydroxy-2-naphthoate + all-trans-Polyprenyl diphosphate <=> Demethylmenaquinol. all-trans-Polyprenyl diphosphate + 1,4-Dihydroxy-2-naphthoate <=> Demethylmenaquinol + Diphosphate + CO2 (R10757, EC 2.5.1.74). Catalysed by 1,4-dihydroxy-2-naphthoate polyprenyltransferase: menA (MT0558).
9) Demethylmenaquinol <=> Menaquinol. Demethylmenaquinol + S-Adenosyl-L-methionine <=> Menaquinol + S-Adenosyl-L-homocysteine (R09736, EC 2.1.1.163). Catalysed by demethylmenaquinone methyltransferase / 2-methoxy-6-polyprenyl-1,4-benzoquinol methylase: ubiE (MT0584).

Leucine degradation, leucine => acetoacetate + acetyl-CoA (module M00036, partly present)
1) L-Leucine <=> 4-Methyl-2-oxopentanoate. L-Leucine + 2-Oxoglutarate <=> 4-Methyl-2-oxopentanoate + L-Glutamate (R01090, EC 2.6.1.42). Catalysed by branched-chain amino acid aminotransferase: ilvE.
2) 4-Methyl-2-oxopentanoate + Enzyme N6-(lipoyl)lysine => [Dihydrolipoyllysine-residue (2-methylpropanoyl)transferase] S-(3-methylbutanoyl)dihydrolipoyllysine. 4-Methyl-2-oxopentanoate + Thiamin diphosphate <=> 3-Methyl-1-hydroxybutyl-ThPP + CO2 (R07601, EC 1.2.4.4). Catalysed by 2-oxoisovalerate dehydrogenase E1 component subunit alpha: MT2572; 2-oxoisovalerate dehydrogenase E1 component subunit beta: MT2571. Then: 3-Methyl-1-hydroxybutyl-ThPP + Enzyme N6-(lipoyl)lysine <=> [Dihydrolipoyllysine-residue (2-methylpropanoyl)transferase] S-(3-methylbutanoyl)dihydrolipoyllysine + Thiamin diphosphate (R07602, EC 1.2.4.4). Catalysed by 2-oxoisovalerate dehydrogenase E1 component subunit alpha: MT2572; 2-oxoisovalerate dehydrogenase E1 component subunit beta: MT2571.
3) [Dihydrolipoyllysine-residue (2-methylpropanoyl)transferase] S-(3-methylbutanoyl)dihydrolipoyllysine <=> 3-Methylbutanoyl-CoA + Enzyme N6-(dihydrolipoyl)lysine. 3-Methylbutanoyl-CoA + Enzyme N6-(dihydrolipoyl)lysine <=> CoA + [Dihydrolipoyllysine-residue (2-methylpropanoyl)transferase] S-(3-methylbutanoyl)dihydrolipoyllysine (R04097, EC 2.3.1.168). Catalysed by 2-oxoisovalerate dehydrogenase E2 component (dihydrolipoyl transacylase): MT2570.
4) Enzyme N6-(dihydrolipoyl)lysine <=> Enzyme N6-(lipoyl)lysine. Reaction R07618 (lpdA-1), as in step 6 of module M00009.
5) From the product of step 3: 3-Methylbutanoyl-CoA <=> 3-Methylcrotonyl-CoA. 3-Methylbutanoyl-CoA + FAD <=> 3-Methylcrotonyl-CoA + FADH2 (R04095, EC 1.3.8.7). Catalysed by acyl-CoA dehydrogenase: MT0139, MT0163, MT0241, MT1003, MT1719, MT3227.
6) 3-Methylcrotonyl-CoA <=> 3-Methylglutaconyl-CoA. ATP + 3-Methylcrotonyl-CoA + HCO3- <=> ADP + Orthophosphate + 3-Methylglutaconyl-CoA (R04138, EC 6.4.1.4). Catalysed by 3-methylcrotonyl-CoA carboxylase alpha subunit: bccA-2 (MT2576); 3-methylcrotonyl-CoA carboxylase beta subunit: pccB-3 (MT2577).
7) 3-Methylglutaconyl-CoA <=> (S)-3-Hydroxy-3-methylglutaryl-CoA. Reaction R02085. No gene is listed for this step.
8) (S)-3-Hydroxy-3-methylglutaryl-CoA <=> Acetoacetate. Reaction R01360. No gene is listed for this step.

Shikimate pathway, phosphoenolpyruvate + erythrose-4P => chorismate (module M00022, partly present)
1) Phosphoenolpyruvate + D-Erythrose 4-phosphate <=> 2-Dehydro-3-deoxy-D-arabino-heptonate 7-phosphate. Phosphoenolpyruvate + D-Erythrose 4-phosphate + H2O <=> 2-Dehydro-3-deoxy-D-arabino-heptonate 7-phosphate + Orthophosphate (R01826, EC 2.5.1.54). Catalysed by 3-deoxy-7-phosphoheptulonate synthase: MT2234.
2) 2-Dehydro-3-deoxy-D-arabino-heptonate 7-phosphate <=> 3-Dehydroquinate. 2-Dehydro-3-deoxy-D-arabino-heptonate 7-phosphate <=> 3-Dehydroquinate + Orthophosphate (R03083, EC 4.2.3.4). Catalysed by 3-dehydroquinate synthase: aroB (MT2613).
3) 3-Dehydroquinate <=> 3-Dehydroshikimate. 3-Dehydroquinate <=> 3-Dehydroshikimate + H2O (R03084, EC 4.2.1.10). Catalysed by 3-dehydroquinate dehydratase II: aroQ (MT2612).
4) 3-Dehydroshikimate <=> Shikimate. Reaction R02413. No gene is listed for this step.
5) Shikimate <=> Shikimate 3-phosphate. ATP + Shikimate <=> ADP + Shikimate 3-phosphate (R02412, EC 2.7.1.71). Catalysed by shikimate kinase: aroK (MT2614).
6) Shikimate 3-phosphate <=> 5-O-(1-Carboxyvinyl)-3-phosphoshikimate. Phosphoenolpyruvate + Shikimate 3-phosphate <=> Orthophosphate + 5-O-(1-Carboxyvinyl)-3-phosphoshikimate (R03460, EC 2.5.1.19). Catalysed by 3-phosphoshikimate 1-carboxyvinyltransferase: aroA (MT3324).
7) 5-O-(1-Carboxyvinyl)-3-phosphoshikimate <=> Chorismate. 5-O-(1-Carboxyvinyl)-3-phosphoshikimate <=> Chorismate + Orthophosphate (R01714, EC 4.2.3.5). Catalysed by chorismate synthase: aroC (MT2615).

Tryptophan biosynthesis, chorismate => tryptophan (module M00023, partly present)
1) Chorismate <=> Anthranilate. Chorismate + Ammonia <=> Anthranilate + Pyruvate + H2O (R00985, EC 4.1.3.27). Catalysed by anthranilate synthase component I: trpE (MT1644). Alternatively: Chorismate + L-Glutamine <=> Anthranilate + Pyruvate + L-Glutamate (R00986, EC 4.1.3.27). Catalysed by anthranilate synthase component I: trpE.
2) Anthranilate <=> N-(5-Phospho-D-ribosyl)anthranilate. N-(5-Phospho-D-ribosyl)anthranilate + Diphosphate <=> Anthranilate + 5-Phospho-alpha-D-ribose 1-diphosphate (R01073, EC 2.4.2.18). Catalysed by anthranilate phosphoribosyltransferase: trpD (MT2248).
3) N-(5-Phospho-D-ribosyl)anthranilate <=> 1-(2-Carboxyphenylamino)-1-deoxy-D-ribulose 5-phosphate (R03509, EC 5.3.1.24). Catalysed by phosphoribosyl isomerase A: hisA.
4) 1-(2-Carboxyphenylamino)-1-deoxy-D-ribulose 5-phosphate <=> Indoleglycerol phosphate. 1-(2-Carboxyphenylamino)-1-deoxy-D-ribulose 5-phosphate <=> Indoleglycerol phosphate + CO2 + H2O (R03508, EC 4.1.1.48). Catalysed by indole-3-glycerol phosphate synthase: trpC (MT1646).
5) Indoleglycerol phosphate <=> L-Tryptophan. L-Serine + Indoleglycerol phosphate <=> L-Tryptophan + D-Glyceraldehyde 3-phosphate + H2O (R02722, EC 4.2.1.20). Catalysed by tryptophan synthase alpha chain: trpA (MT1648); tryptophan synthase beta chain: trpB (MT1647).

De novo pyrimidine biosynthesis, glutamine (+ PRPP) => UMP (module M00051, partly present)
1) L-Glutamine <=> Carbamoyl phosphate. Reaction R00575 (carB, carA), as in step 2 of module M00978.
2) Carbamoyl phosphate <=> N-Carbamoyl-L-aspartate. Carbamoyl phosphate + L-Aspartate <=> Orthophosphate + N-Carbamoyl-L-aspartate (R01397, EC 2.1.3.2). Catalysed by aspartate carbamoyltransferase catalytic subunit: pyrB (MT1424).
3) N-Carbamoyl-L-aspartate <=> (S)-Dihydroorotate. (S)-Dihydroorotate + H2O <=> N-Carbamoyl-L-aspartate (R01993, EC 3.5.2.3). Catalysed by dihydroorotase: pyrC (MT1425).
4) (S)-Dihydroorotate <=> Orotate. (S)-Dihydroorotate + Quinone <=> Orotate + Hydroquinone (R01868, EC 1.3.5.2). Catalysed by dihydroorotate dehydrogenase: pyrD (MT2197).
5) Orotate + 5-Phospho-alpha-D-ribose 1-diphosphate <=> Orotidine 5'-phosphate. Orotidine 5'-phosphate + Diphosphate <=> Orotate + 5-Phospho-alpha-D-ribose 1-diphosphate (R01870, EC 2.4.2.10). Catalysed by orotate phosphoribosyltransferase: pyrE (MT0395).
6) Orotidine 5'-phosphate <=> UMP. Orotidine 5'-phosphate <=> UMP + CO2 (R00965, EC 4.1.1.23). Catalysed by orotidine-5'-phosphate decarboxylase: pyrF (MT1429).

F420 biosynthesis, archaea (module M00378, partly present)
1) 5-Amino-6-(1-D-ribitylamino)uracil <=> 5-Amino-5-(4-hydroxybenzyl)-6-(D-ribitylimino)-5,6-dihydrouracil. 5-Amino-6-(1-D-ribitylamino)uracil + L-Tyrosine + S-Adenosyl-L-methionine <=> 5-Amino-5-(4-hydroxybenzyl)-6-(D-ribitylimino)-5,6-dihydrouracil + Iminoglycine + L-Methionine + 5'-Deoxyadenosine (R12161, EC 2.5.1.147). Catalysed by FO synthase: MT1210.
2) 5-Amino-5-(4-hydroxybenzyl)-6-(D-ribitylimino)-5,6-dihydrouracil <=> 7,8-Didemethyl-8-hydroxy-5-deazariboflavin. 5-Amino-5-(4-hydroxybenzyl)-6-(D-ribitylimino)-5,6-dihydrouracil + S-Adenosyl-L-methionine <=> 7,8-Didemethyl-8-hydroxy-5-deazariboflavin + Ammonia + L-Methionine + 5'-Deoxyadenosine (R12162, EC 4.3.1.32). Catalysed by FO synthase: MT1210.
3) New starting compound: (2S)-2-Phospholactate <=> (2S)-Lactyl-2-diphospho-5'-guanosine. (2S)-2-Phospholactate + GTP <=> (2S)-Lactyl-2-diphospho-5'-guanosine + Diphosphate (R09397, EC 2.7.7.68). Catalysed by 2-phospho-L-lactate/phosphoenolpyruvate guanylyltransferase: MT3061.
4) (2S)-Lactyl-2-diphospho-5'-guanosine + 7,8-Didemethyl-8-hydroxy-5-deazariboflavin <=> Coenzyme F420-0. 7,8-Didemethyl-8-hydroxy-5-deazariboflavin + (2S)-Lactyl-2-diphospho-5'-guanosine <=> Coenzyme F420-0 + GMP (R09398, EC 2.7.8.28). Catalysed by LPPG:FO 2-phospho-L-lactate transferase: MT3359.
5) Coenzyme F420-0 <=> Coenzyme F420-1. Coenzyme F420-0 + GTP + L-Glutamate <=> Coenzyme F420-1 + GDP + Orthophosphate (R09399, EC 6.3.2.31). Catalysed by dehydro coenzyme F420 reductase / coenzyme F420-0:L-glutamate ligase / coenzyme F420-1:gamma-L-glutamate ligase: MT3361.
6) Coenzyme F420-1 <=> Coenzyme F420. Coenzyme F420-1 + GTP + L-Glutamate <=> Coenzyme F420 + GDP + Orthophosphate (R09400, EC 6.3.2.34). Catalysed by dehydro coenzyme F420 reductase / coenzyme F420-0:L-glutamate ligase / coenzyme F420-1:gamma-L-glutamate ligase: MT3361.

Thiamine biosynthesis, prokaryotes, AIR (+ DXP/glycine) => TMP/TPP (module M00895, partly present)
1) Sulfur-carrier protein <=> Adenylyl-[sulfur-carrier protein]. Reaction R07459. No gene is listed for this step.
2) Adenylyl-[sulfur-carrier protein] <=> Thiocarboxy-[sulfur-carrier protein]. Reaction R07461. No gene is listed for this step.
3) New starting compound: Glycine <=> Iminoglycine. Glycine + Oxygen <=> Iminoglycine + Hydrogen peroxide (R07463, EC 1.4.3.19). Catalysed by glycine oxidase: MT0428.
4) 1-Deoxy-D-xylulose 5-phosphate + Iminoglycine + Thiocarboxy-[sulfur-carrier protein] <=> 2-[(2R,5Z)-2-Carboxy-4-methylthiazol-5(2H)-ylidene]ethyl phosphate. 1-Deoxy-D-xylulose 5-phosphate + Iminoglycine + Thiocarboxy-[sulfur-carrier protein] <=> 2-[(2R,5Z)-2-Carboxy-4-methylthiazol-5(2H)-ylidene]ethyl phosphate + Sulfur-carrier protein + 2 H2O (R10247, EC 2.8.1.10). Catalysed by thiazole synthase: thiG (MT0430).
5) 2-[(2R,5Z)-2-Carboxy-4-methylthiazol-5(2H)-ylidene]ethyl phosphate <=> 2-(2-Carboxy-4-methylthiazol-5-yl)ethyl phosphate. Reaction R09977. No gene is listed for this step.
6) New starting compound: Aminoimidazole ribotide <=> 4-Amino-2-methyl-5-(phosphooxymethyl)pyrimidine. Aminoimidazole ribotide + S-Adenosyl-L-methionine <=> 4-Amino-2-methyl-5-(phosphooxymethyl)pyrimidine + 5'-Deoxyadenosine + L-Methionine + Formate + CO (R03472, EC 4.1.99.17). Catalysed by phosphomethylpyrimidine synthase: thiC (MT0437).
7) 4-Amino-2-methyl-5-(phosphooxymethyl)pyrimidine <=> 4-Amino-5-hydroxymethyl-2-methylpyrimidine diphosphate. ATP + 4-Amino-2-methyl-5-(phosphooxymethyl)pyrimidine <=> ADP + 4-Amino-5-hydroxymethyl-2-methylpyrimidine diphosphate (R04509, EC 2.7.4.7). Catalysed by hydroxymethylpyrimidine/phosphomethylpyrimidine kinase: thiD (MT0436).
8) 4-Amino-5-hydroxymethyl-2-methylpyrimidine diphosphate + 2-(2-Carboxy-4-methylthiazol-5-yl)ethyl phosphate <=> Thiamin monophosphate. 4-Amino-5-hydroxymethyl-2-methylpyrimidine diphosphate + 2-(2-Carboxy-4-methylthiazol-5-yl)ethyl phosphate <=> Thiamin monophosphate + Diphosphate + CO2 (R10712, EC 2.5.1.3). Catalysed by thiamine-phosphate pyrophosphorylase: thiE (MT0427).
9) Thiamin monophosphate <=> Thiamin diphosphate. ATP + Thiamin monophosphate <=> ADP + Thiamin diphosphate (R00617, EC 2.7.4.16). Catalysed by thiamine-monophosphate kinase: thiL (MT3055).

Trehalose biosynthesis, D-glucose-1P => trehalose (module M00565, partly present)
1) D-Glucose 1-phosphate <=> ADP-glucose. Reaction R00948 (glgC), as in step 3 of module M00854.
2) ADP-glucose <=> Amylose. Reaction R02421. No gene is listed for this step.
3) Amylose <=> Starch. Reaction R02110 (glgB, MT3115), as in step 5 of module M00854.
4) Starch <=> Maltodextrin. Starch + n H2O <=> (n+1) Maltodextrin (R11261, EC 3.2.1.68). Catalysed by isoamylase: glgX (MT1615).
5) Maltodextrin <=> 1-alpha-D-[(1->4)-alpha-D-Glucosyl](n-1)-alpha-D-glucopyranoside (R01824, EC 5.4.99.15). Catalysed by (1->4)-alpha-D-glucan 1-alpha-D-glucosylmutase: treY (MT1614).
6) 1-alpha-D-[(1->4)-alpha-D-Glucosyl](n-1)-alpha-D-glucopyranoside <=> alpha,alpha-Trehalose. 1-alpha-D-[(1->4)-alpha-D-Glucosyl](n-1)-alpha-D-glucopyranoside + H2O <=> alpha,alpha-Trehalose + Maltodextrin (R11256, EC 3.2.1.141). Catalysed by maltooligosyltrehalose trehalohydrolase: treZ (MT1613).

Molybdenum cofactor biosynthesis, GTP => molybdenum cofactor (module M00880, partly present)
1) GTP <=> (8S)-3',8-Cyclo-7,8-dihydroguanosine 5'-triphosphate. GTP + S-Adenosyl-L-methionine + Reduced acceptor <=> (8S)-3',8-Cyclo-7,8-dihydroguanosine 5'-triphosphate + 5'-Deoxyadenosine + L-Methionine + Acceptor (R09394, EC 4.1.99.22). Catalysed by GTP 3',8-cyclase: moaA-1 (MT0892), moaA-2 (MT3192), moaA-3 (MT3427).
2) (8S)-3',8-Cyclo-7,8-dihydroguanosine 5'-triphosphate <=> Precursor Z. (8S)-3',8-Cyclo-7,8-dihydroguanosine 5'-triphosphate + H2O <=> Precursor Z + Diphosphate (R11372, EC 4.6.1.17). Catalysed by cyclic pyranopterin monophosphate synthase: moaC-1 (MT0887), moaC-2 (MT3194), moaC-3 (MT3425).
3) Precursor Z <=> Molybdopterin. Precursor Z + 2 Thiocarboxy-[sulfur-carrier protein] <=> Molybdopterin + 2 Sulfur-carrier protein (R09395, EC 2.8.1.12). Catalysed by molybdopterin synthase catalytic subunit: moaE-1 (MT0889), moaE-2 (MT3201); MoaE-MoaD fusion protein: moaDE (MT3424).
4) Molybdopterin <=> Adenylated molybdopterin. Reaction R09726. No gene is listed for this step.
5) Adenylated molybdopterin <=> Molybdoenzyme molybdenum cofactor. Adenylated molybdopterin + Molybdate <=> Molybdoenzyme molybdenum cofactor + AMP + H2O (R09735, EC 2.10.1.1). Catalysed by molybdopterin molybdotransferase: moeA-1 (MT0454), moeA-2 (MT1023).

Phenylalanine biosynthesis, chorismate => phenylpyruvate => phenylalanine (module M00024, partly present)
1) Chorismate <=> Prephenate (R01715, EC 5.4.99.5). Catalysed by chorismate mutase: MT0975, MT1933.
2) Prephenate <=> Phenylpyruvate. Prephenate <=> Phenylpyruvate + H2O + CO2 (R01373, EC 4.2.1.51). Catalysed by prephenate dehydratase: pheA (MT3946).
3) Phenylpyruvate <=> L-Phenylalanine. L-Phenylalanine + 2-Oxoglutarate <=> Phenylpyruvate + L-Glutamate (R00694, EC 2.6.1.9). Catalysed by histidinol-phosphate aminotransferase: hisC-1, hisC-2, hisC-3.

Tyrosine biosynthesis, chorismate => HPP => tyrosine (module M00025, partly present)
1) Chorismate <=> Prephenate. Reaction R01715 (MT0975, MT1933), as in step 1 of module M00024.
2) Prephenate <=> 3-(4-Hydroxyphenyl)pyruvate. Prephenate + NAD+ <=> 3-(4-Hydroxyphenyl)pyruvate + CO2 + NADH + H+ (R01728, EC 1.3.1.12). Catalysed by prephenate dehydrogenase: tyrA (MT3861).
3) 3-(4-Hydroxyphenyl)pyruvate <=> L-Tyrosine. L-Tyrosine + 2-Oxoglutarate <=> 3-(4-Hydroxyphenyl)pyruvate + L-Glutamate (R00734, EC 2.6.1.9). Catalysed by histidinol-phosphate aminotransferase: hisC-1, hisC-2, hisC-3.

Methionine degradation (module M00035, partly present)
1) L-Methionine <=> S-Adenosyl-L-methionine. Orthophosphate + Diphosphate + S-Adenosyl-L-methionine <=> ATP + L-Methionine + H2O (R00177, EC 2.5.1.6). Catalysed by S-adenosylmethionine synthetase: metK (MT1437).
2) S-Adenosyl-L-methionine <=> S-Adenosyl-L-homocysteine. Reaction R04858. No gene is listed for this step.
3) S-Adenosyl-L-homocysteine <=> L-Homocysteine. S-Adenosyl-L-homocysteine + H2O <=> Adenosine + L-Homocysteine (R00192, EC 3.13.2.1). Catalysed by adenosylhomocysteinase: ahcY (MT3346).
4) L-Serine + L-Homocysteine <=> L-Cystathionine. L-Serine + L-Homocysteine <=> L-Cystathionine + H2O (R01290, EC 4.2.1.22). Catalysed by cystathionine beta-synthase: MT1108.

C1-unit interconversion, prokaryotes (module M00140, partly present)
1) Tetrahydrofolate <=> 5,10-Methylenetetrahydrofolate. 5,10-Methylenetetrahydrofolate + Glycine + H2O <=> Tetrahydrofolate + L-Serine (R00945, EC 2.1.2.1). Catalysed by glycine hydroxymethyltransferase: glyA-1 (MT0076), glyA-2 (MT1125).
2) 5,10-Methylenetetrahydrofolate <=> 5,10-Methenyltetrahydrofolate. 5,10-Methylenetetrahydrofolate + NADP+ <=> 5,10-Methenyltetrahydrofolate + NADPH (R01220, EC 1.5.1.5). Catalysed by methylenetetrahydrofolate dehydrogenase (NADP+) / methenyltetrahydrofolate cyclohydrolase: folD (MT3464).
3) 5,10-Methenyltetrahydrofolate <=> 10-Formyltetrahydrofolate. 5,10-Methenyltetrahydrofolate + H2O <=> 10-Formyltetrahydrofolate + H+ (R01655, EC 3.5.4.9). Catalysed by methylenetetrahydrofolate dehydrogenase (NADP+) / methenyltetrahydrofolate cyclohydrolase: folD.
4) 10-Formyltetrahydrofolate <=> Tetrahydrofolate. Reaction R00943. No gene is listed for this step.

Isoleucine biosynthesis, pyruvate => 2-oxobutanoate (module M00535, partly present)
1) Pyruvate <=> (R)-2-Methylmalate. Reaction R07399. No gene is listed for this step.
2) (R)-2-Methylmalate <=> 2-Methylmaleate. (R)-2-Methylmalate <=> 2-Methylmaleate + H2O (R03896, EC 4.2.1.35). Catalysed by 3-isopropylmalate/(R)-2-methylmalate dehydratase large subunit: leuC; 3-isopropylmalate/(R)-2-methylmalate dehydratase small subunit: leuD.
3) 2-Methylmaleate <=> D-erythro-3-Methylmalate. 2-Methylmaleate + H2O <=> D-erythro-3-Methylmalate (R03898, EC 4.2.1.35). Catalysed by 3-isopropylmalate/(R)-2-methylmalate dehydratase large subunit: leuC; 3-isopropylmalate/(R)-2-methylmalate dehydratase small subunit: leuD.
4) D-erythro-3-Methylmalate <=> 2-Oxobutanoate. 2-Oxobutanoate + CO2 + NADH + H+ <=> D-erythro-3-Methylmalate + NAD+ (R00994, EC 1.1.1.85). Catalysed by 3-isopropylmalate dehydrogenase: leuB.

Dissimilatory nitrate reduction, nitrate => ammonia (module M00530, partly present)
1) Nitrate <=> Nitrite. Nitrite + Acceptor + H2O <=> Nitrate + Reduced acceptor (R00798, EC 1.7.99.-). Catalysed by nitrate reductase / nitrite oxidoreductase, alpha subunit: narG (MT1198), MT1778; nitrate reductase / nitrite oxidoreductase, beta subunit: narH (MT1199); nitrate reductase gamma subunit: narI (MT1201). Alternatively: Nitrate + Hydroquinone <=> Nitrite + Quinone + H2O (R09497, EC 1.7.5.1). Catalysed by nitrate reductase / nitrite oxidoreductase, alpha subunit: narG, MT1778; nitrate reductase / nitrite oxidoreductase, beta subunit: narH; nitrate reductase gamma subunit: narI.
2) Nitrite <=> Ammonia. Ammonia + 3 NAD+ + 2 H2O <=> Nitrite + 3 NADH + 3 H+ (R00787, EC 1.7.1.15). Catalysed by nitrite reductase (NADH) large subunit: nirB (MT0266).

Thiamine salvage pathway, HMP/HET => TMP (module M00899, partly present)
1) 5-(2-Hydroxyethyl)-4-methylthiazole <=> 4-Methyl-5-(2-phosphooxyethyl)thiazole. Reaction R04448. No gene is listed for this step.
2) New starting compound: 4-Amino-5-hydroxymethyl-2-methylpyrimidine <=> 4-Amino-2-methyl-5-(phosphooxymethyl)pyrimidine. ATP + 4-Amino-5-hydroxymethyl-2-methylpyrimidine <=> ADP + 4-Amino-2-methyl-5-(phosphooxymethyl)pyrimidine (R03471, EC 2.7.1.49). Catalysed by hydroxymethylpyrimidine/phosphomethylpyrimidine kinase: thiD.
3) 4-Amino-2-methyl-5-(phosphooxymethyl)pyrimidine <=> 4-Amino-5-hydroxymethyl-2-methylpyrimidine diphosphate. Reaction R04509 (thiD), as in step 7 of module M00895.
4) 4-Amino-5-hydroxymethyl-2-methylpyrimidine diphosphate + 4-Methyl-5-(2-phosphooxyethyl)thiazole <=> Thiamin monophosphate. 4-Amino-5-hydroxymethyl-2-methylpyrimidine diphosphate + 4-Methyl-5-(2-phosphooxyethyl)thiazole <=> Diphosphate + Thiamin monophosphate (R03223, EC 2.5.1.3). Catalysed by thiamine-phosphate pyrophosphorylase: thiE.

GDP-DDmanHep biosynthesis, sedoheptulose-7P => GDP-DDmanHep (module M01028, partly present)
1) Sedoheptulose 7-phosphate <=> D-glycero-alpha-D-manno-Heptose 7-phosphate (R09769, EC 5.3.1.28). Catalysed by D-sedoheptulose 7-phosphate isomerase: gmhA (MT0122).
2) D-glycero-alpha-D-manno-Heptose 7-phosphate <=> D-glycero-alpha-D-manno-Heptose 1,7-bisphosphate. D-glycero-alpha-D-manno-Heptose 7-phosphate + ATP <=> D-glycero-alpha-D-manno-Heptose 1,7-bisphosphate + ADP (R09770, EC 2.7.1.168). Catalysed by D-glycero-alpha-D-manno-heptose-7-phosphate kinase: MT0123.
3) D-glycero-alpha-D-manno-Heptose 1,7-bisphosphate <=> D-glycero-alpha-D-manno-Heptose 1-phosphate. D-glycero-alpha-D-manno-Heptose 1,7-bisphosphate + H2O <=> D-glycero-alpha-D-manno-Heptose 1-phosphate + Orthophosphate (R09771, EC 3.1.3.83). Catalysed by D-glycero-D-manno-heptose 1,7-bisphosphate phosphatase: gmhA.
4) D-glycero-alpha-D-manno-Heptose 1-phosphate <=> GDP-D-glycero-alpha-D-manno-heptose. Reaction R09772. No gene is listed for this step.

GABA biosynthesis, eukaryotes, putrescine => GABA (module M00135, partly present)
1) Putrescine <=> N-Acetylputrescine. Reaction R01156. No gene is listed for this step.
2) N-Acetylputrescine <=> N4-Acetylaminobutanal. N-Acetylputrescine + H2O + Oxygen <=> N4-Acetylaminobutanal + Ammonia + Hydrogen peroxide (R04025, EC 1.4.3.4). Catalysed by monoamine oxidase: MT3259.
3) N4-Acetylaminobutanal <=> 4-Acetamidobutanoate. N4-Acetylaminobutanal + NAD+ + H2O <=> 4-Acetamidobutanoate + NADH + H+ (R05050, EC 1.2.1.3). Catalysed by aldehyde dehydrogenase (NAD+): MT0155, MT0233, MT0792.
4) 4-Acetamidobutanoate <=> 4-Aminobutanoate. Reaction R01987. No gene is listed for this step.

Glycogen degradation, glycogen => glucose-6P (module M00855, partly present)
1) Starch <=> D-Glucose 1-phosphate. Starch + Orthophosphate <=> Amylose + D-Glucose 1-phosphate (R02111, EC 2.4.1.1). Catalysed by glycogen phosphorylase: MT1370; 4-alpha-glucanotransferase: malQ (MT1831).
2) D-Glucose 1-phosphate <=> D-Glucose 6-phosphate (R08639, EC 5.4.2.2). Catalysed by phosphoglucomutase: pgmA.

Further reactions
  (25R)-3alpha,7alpha,12alpha-Trihydroxy-5beta-cholestan-26-oyl-CoA <=> (25S)-3alpha,7alpha,12alpha-Trihydroxy-5beta-cholestan-26-oyl-CoA (R08734, EC 5.1.99.4). Catalysed by alpha-methylacyl-CoA racemase: MT0878, MT1176.
  (25R)-3alpha,7alpha-Dihydroxy-5beta-cholestanoyl-CoA <=> (25S)-3alpha,7alpha-Dihydroxy-5beta-cholestanoyl-CoA (R08739, EC 5.1.99.4). Catalysed by alpha-methylacyl-CoA racemase: MT0878, MT1176.
  Obtusifoliol <=> 4alpha-Methyl-5alpha-ergosta-8,14,24(28)-trien-3beta-ol. Obtusifoliol + 3 [Reduced NADPH---hemoprotein reductase] + 3 Oxygen <=> 4alpha-Methyl-5alpha-ergosta-8,14,24(28)-trien-3beta-ol + Formate + 3 [Oxidized NADPH---hemoprotein reductase] + 4 H2O (R05731, EC 1.14.14.154). Catalysed by sterol 14alpha-demethylase: MT0788.
  3-Hydroxypropionyl-CoA <=> Propenoyl-CoA. 3-Hydroxypropionyl-CoA <=> Propenoyl-CoA + H2O (R03045, EC 4.2.1.17). Catalysed by enoyl-CoA hydratase: MT1100, MT1518, MT2560, MT3124; 3-hydroxyacyl-CoA dehydrogenase / enoyl-CoA hydratase / 3-hydroxybutyryl-CoA epimerase: MT0883.
  Lanosterol <=> 4,4-Dimethyl-5alpha-cholesta-8,14,24-trien-3beta-ol. Lanosterol + 3 [Reduced NADPH---hemoprotein reductase] + 3 Oxygen <=> 4,4-Dimethyl-5alpha-cholesta-8,14,24-trien-3beta-ol + Formate + 3 [Oxidized NADPH---hemoprotein reductase] + 4 H2O (R05640, EC 1.14.14.154). Catalysed by sterol 14alpha-demethylase: MT0788.
  2-Hydroxy-2,4-pentadienoate <=> 4-Hydroxy-2-oxopentanoate. 2-Hydroxy-2,4-pentadienoate + H2O <=> 4-Hydroxy-2-oxopentanoate (R02601, EC 4.2.1.80). Catalysed by 2-keto-4-pentenoate hydratase: mhpD (MT3640).
  4-Hydroxy-2-oxopentanoate <=> Pyruvate + Acetaldehyde. Acetaldehyde + Pyruvate <=> 4-Hydroxy-2-oxopentanoate (R00750, EC 4.1.3.39). Catalysed by 4-hydroxy 2-oxovalerate aldolase: bphI-1 (MT3575), bphI-2 (MT3638).
  Acetaldehyde <=> Acetyl-CoA. Acetaldehyde + CoA + NAD+ <=> Acetyl-CoA + NADH + H+ (R00228, EC 1.2.1.10). Catalysed by acetaldehyde dehydrogenase: mhpF (MT3639).
  3-Oxo-OPC8-CoA <=> OPC6-CoA. OPC6-CoA + Acetyl-CoA <=> CoA + 3-Oxo-OPC8-CoA (R07891, EC 2.3.1.16). Catalysed by acetyl-CoA acyltransferase: MT3650, MT3660, MT2860.
  3-Oxo-OPC6-CoA <=> OPC4-CoA. OPC4-CoA + Acetyl-CoA <=> CoA + 3-Oxo-OPC6-CoA (R07895, EC 2.3.1.16). Catalysed by acetyl-CoA acyltransferase: MT3650, MT3660, MT2860.
  3-Oxo-OPC4-CoA <=> (+)-7-Isojasmonic acid CoA. (+)-7-Isojasmonic acid CoA + Acetyl-CoA <=> CoA + 3-Oxo-OPC4-CoA (R07899, EC 2.3.1.16). Catalysed by acetyl-CoA acyltransferase: MT3650, MT3660, MT2860.
  (2S)-Ethylmalonyl-CoA <=> (2R)-Ethylmalonyl-CoA (R09979, EC 5.1.99.1). Catalysed by methylmalonyl-CoA/ethylmalonyl-CoA epimerase: MT1364.
  2-Oxoglutarate <=> L-Glutamate. L-Glutamate + NADP+ + H2O <=> 2-Oxoglutarate + Ammonia + NADPH + H+ (R00248, EC 1.4.1.13). Catalysed by glutamate synthase (NADPH) large chain: gltB (MT3974); glutamate synthase (NADPH) small chain: gltD (MT3973).
  D-Erythrose 4-phosphate + Glycerone phosphate <=> Sedoheptulose 1,7-bisphosphate. Sedoheptulose 1,7-bisphosphate <=> Glycerone phosphate + D-Erythrose 4-phosphate (R01829, EC 4.1.2.13). Catalysed by fructose-bisphosphate aldolase, class II: fba.
  S-Adenosylmethioninamine <=> 5'-Methylthioadenosine. S-Adenosylmethioninamine + Putrescine <=> 5'-Methylthioadenosine + Spermidine (R01920, EC 2.5.1.16). Catalysed by spermidine synthase: speE (MT2675).
  5'-Methylthioadenosine <=> 5-Methylthio-D-ribose. 5'-Methylthioadenosine + H2O <=> Adenine + 5-Methylthio-D-ribose (R01401, EC 3.2.2.9). Catalysed by adenosylhomocysteine nucleosidase: MT0100.
  5'-Methylthioadenosine <=> S-Methyl-5-thio-D-ribose 1-phosphate. 5'-Methylthioadenosine + Orthophosphate <=> Adenine + S-Methyl-5-thio-D-ribose 1-phosphate (R01402, EC 2.4.2.28). Catalysed by 5'-methylthioadenosine phosphorylase: mtaP (MT0559); purine-nucleoside/S-methyl-5'-thioadenosine phosphorylase / adenosine deaminase: MT2208.
  Sirohydrochlorin <=> Cobalt-sirohydrochlorin. Sirohydrochlorin + Cobalt ion <=> Cobalt-sirohydrochlorin + 2 H+ (R05807, EC 4.99.1.3). Catalysed by sirohydrochlorin cobaltochelatase: MT3615.4.
  Cobalt-sirohydrochlorin <=> Cobalt-factor III. Cobalt-sirohydrochlorin + S-Adenosyl-L-methionine <=> Cobalt-factor III + S-Adenosyl-L-homocysteine (R05808, EC 2.1.1.151). Catalysed by precorrin-2 C20-methyltransferase / precorrin-3B C17-methyltransferase: cobIJ.
  Cobalt-precorrin 4 <=> Cobalt-precorrin 5A. Cobalt-precorrin 4 + S-Adenosyl-L-methionine <=> Cobalt-precorrin 5A + S-Adenosyl-L-homocysteine (R05810, EC 2.1.1.271). Catalysed by precorrin-4/cobalt-precorrin-4 C11-methyltransferase: cobM.
  Cobalt-precorrin 6 <=> Cobalt-dihydro-precorrin 6. Cobalt-precorrin 6 + NADH + H+ <=> Cobalt-dihydro-precorrin 6 + NAD+ (R05812, EC 1.3.1.106). Catalysed by precorrin-6A/cobalt-precorrin-6A reductase: cobK.
  Cobalt-dihydro-precorrin 6 <=> Cobalt-precorrin 7. Cobalt-dihydro-precorrin 6 + S-Adenosyl-L-methionine <=> Cobalt-precorrin 7 + S-Adenosyl-L-homocysteine + CO2 (R07774, EC 2.1.1.196). Catalysed by precorrin-6B C5,15-methyltransferase / cobalt-precorrin-6B C5,C15-methyltransferase: cobL.
  Cobalt-precorrin 7 <=> Cobalt-precorrin 8. Cobalt-precorrin 7 + S-Adenosyl-L-methionine <=> Cobalt-precorrin 8 + S-Adenosyl-L-homocysteine (R07775, EC 2.1.1.289). Catalysed by precorrin-6B C5,15-methyltransferase / cobalt-precorrin-6B C5,C15-methyltransferase: cobL.
  Cobalt-precorrin 8 <=> Cobyrinate (R05814, EC 5.4.99.60). Catalysed by precorrin-8X/cobalt-precorrin-8 methylmutase: cobH.
  Cobyrinate <=> Cob(II)yrinate a,c diamide. Cobyrinate + 2 L-Glutamine + 2 ATP + 2 H2O <=> Cob(II)yrinate a,c diamide + 2 L-Glutamate + 2 ADP + 2 Orthophosphate (R05815, EC 6.3.5.11). Catalysed by cobyrinic acid a,c-diamide synthase: cobB.
